Metabolic pathways - Linepithema humile (Argentine ant) (part 1 of 9)
KEGG pathway lhu01100
Organism: Linepithema humile (Argentine ant) (Eukaryotes > Animals > Insects > Hymenoptera)
Projected from a reference pathway through KEGG orthologs, so not all of it need apply to this organism.
Class: Pathway map

[Fatty acid biosynthesis, elongation (module M00083, complete in this genome)]
(1) Acetyl-[acyl-carrier protein] + Malonyl-[acyl-carrier protein] <=> Acetoacetyl-[acp]. Acetyl-[acyl-carrier protein] + Malonyl-[acyl-carrier protein] <=> Acetoacetyl-[acp] + CO2 + Acyl-carrier protein (R04355, EC 2.3.1.179, 2.3.1.85). Catalysed by fatty acid synthase, animal type: 105667536, 105667544, 105667560, 105667688, 105667834, 105669150, 105669820, 105670251, 105670847, 105672402, 105673457, 105674779, 105675105, 105676017, FASN1 (105676405), 105676834, 105678787, 105678858, 105679005, 105679169, 105679506, 105679887, 105680084, 105680116, 105680141, 136996931, 136997163, 136997178, 136998045, 136998506, 137000853; 3-oxoacyl-[acyl-carrier-protein] synthase II: 105678541.
(2) Acetoacetyl-[acp] <=> (3R)-3-Hydroxybutanoyl-[acyl-carrier protein]. (3R)-3-Hydroxybutanoyl-[acyl-carrier protein] + NADP+ <=> Acetoacetyl-[acp] + NADPH + H+ (R04533, EC 2.3.1.85). Catalysed by fatty acid synthase, animal type: 105667536, 105667544, 105667560, 105667688, 105667834, 105669150, 105669820, 105670251, 105670847, 105672402, 105673457, 105674779, 105675105, 105676017, FASN1, 105676834, 105678787, 105678858, 105679005, 105679169, 105679506, 105679887, 105680084, 105680116, 105680141, 136996931, 136997163, 136997178, 136998045, 136998506, 137000853.
(3) (3R)-3-Hydroxybutanoyl-[acyl-carrier protein] <=> But-2-enoyl-[acyl-carrier protein]. (3R)-3-Hydroxybutanoyl-[acyl-carrier protein] <=> But-2-enoyl-[acyl-carrier protein] + H2O (R04428, EC 2.3.1.85). Catalysed by fatty acid synthase, animal type: 105667536, 105667544, 105667560, 105667688, 105667834, 105669150, 105669820, 105670251, 105670847, 105672402, 105673457, 105674779, 105675105, 105676017, FASN1, 105676834, 105678787, 105678858, 105679005, 105679169, 105679506, 105679887, 105680084, 105680116, 105680141, 136996931, 136997163, 136997178, 136998045, 136998506, 137000853.
(4) But-2-enoyl-[acyl-carrier protein] <=> Butyryl-[acp]. Butyryl-[acp] + NADP+ <=> But-2-enoyl-[acyl-carrier protein] + NADPH + H+ (R04430, EC 2.3.1.85, 1.3.1.-). Catalysed by fatty acid synthase, animal type: 105667536, 105667544, 105667560, 105667688, 105667834, 105669150, 105669820, 105670251, 105670847, 105672402, 105673457, 105674779, 105675105, 105676017, FASN1, 105676834, 105678787, 105678858, 105679005, 105679169, 105679506, 105679887, 105680084, 105680116, 105680141, 136996931, 136997163, 136997178, 136998045, 136998506, 137000853; mitochondrial enoyl-[acyl-carrier protein] reductase / trans-2-enoyl-CoA reductase: 105669886.
(5) Butyryl-[acp] + Malonyl-[acyl-carrier protein] <=> 3-Oxohexanoyl-[acp]. Butyryl-[acp] + Malonyl-[acyl-carrier protein] <=> 3-Oxohexanoyl-[acp] + CO2 + Acyl-carrier protein (R04952, EC 2.3.1.179, 2.3.1.85). Catalysed by fatty acid synthase, animal type: 105667536, 105667544, 105667560, 105667688, 105667834, 105669150, 105669820, 105670251, 105670847, 105672402, 105673457, 105674779, 105675105, 105676017, FASN1, 105676834, 105678787, 105678858, 105679005, 105679169, 105679506, 105679887, 105680084, 105680116, 105680141, 136996931, 136997163, 136997178, 136998045, 136998506, 137000853; 3-oxoacyl-[acyl-carrier-protein] synthase II: 105678541.
(6) 3-Oxohexanoyl-[acp] <=> (3R)-3-Hydroxyhexanoyl-[acyl-carrier protein]. (3R)-3-Hydroxyhexanoyl-[acyl-carrier protein] + NADP+ <=> 3-Oxohexanoyl-[acp] + NADPH + H+ (R04953, EC 2.3.1.85). Catalysed by fatty acid synthase, animal type: 105667536, 105667544, 105667560, 105667688, 105667834, 105669150, 105669820, 105670251, 105670847, 105672402, 105673457, 105674779, 105675105, 105676017, FASN1, 105676834, 105678787, 105678858, 105679005, 105679169, 105679506, 105679887, 105680084, 105680116, 105680141, 136996931, 136997163, 136997178, 136998045, 136998506, 137000853.
(7) (3R)-3-Hydroxyhexanoyl-[acyl-carrier protein] <=> trans-Hex-2-enoyl-[acp]. (3R)-3-Hydroxyhexanoyl-[acyl-carrier protein] <=> trans-Hex-2-enoyl-[acp] + H2O (R04954, EC 2.3.1.85). Catalysed by fatty acid synthase, animal type: 105667536, 105667544, 105667560, 105667688, 105667834, 105669150, 105669820, 105670251, 105670847, 105672402, 105673457, 105674779, 105675105, 105676017, FASN1, 105676834, 105678787, 105678858, 105679005, 105679169, 105679506, 105679887, 105680084, 105680116, 105680141, 136996931, 136997163, 136997178, 136998045, 136998506, 137000853.
(8) trans-Hex-2-enoyl-[acp] <=> Hexanoyl-[acp]. Hexanoyl-[acp] + NADP+ <=> trans-Hex-2-enoyl-[acp] + NADPH + H+ (R04956, EC 2.3.1.85, 1.3.1.-). Catalysed by fatty acid synthase, animal type: 105667536, 105667544, 105667560, 105667688, 105667834, 105669150, 105669820, 105670251, 105670847, 105672402, 105673457, 105674779, 105675105, 105676017, FASN1, 105676834, 105678787, 105678858, 105679005, 105679169, 105679506, 105679887, 105680084, 105680116, 105680141, 136996931, 136997163, 136997178, 136998045, 136998506, 137000853; mitochondrial enoyl-[acyl-carrier protein] reductase / trans-2-enoyl-CoA reductase: 105669886.
(9) Hexanoyl-[acp] + Malonyl-[acyl-carrier protein] <=> 3-Oxooctanoyl-[acp]. Hexanoyl-[acp] + Malonyl-[acyl-carrier protein] <=> 3-Oxooctanoyl-[acp] + CO2 + Acyl-carrier protein (R04957, EC 2.3.1.179, 2.3.1.85). Catalysed by fatty acid synthase, animal type: 105667536, 105667544, 105667560, 105667688, 105667834, 105669150, 105669820, 105670251, 105670847, 105672402, 105673457, 105674779, 105675105, 105676017, FASN1, 105676834, 105678787, 105678858, 105679005, 105679169, 105679506, 105679887, 105680084, 105680116, 105680141, 136996931, 136997163, 136997178, 136998045, 136998506, 137000853; 3-oxoacyl-[acyl-carrier-protein] synthase II: 105678541.
(10) 3-Oxooctanoyl-[acp] <=> (3R)-3-Hydroxyoctanoyl-[acyl-carrier protein]. (3R)-3-Hydroxyoctanoyl-[acyl-carrier protein] + NADP+ <=> 3-Oxooctanoyl-[acp] + NADPH + H+ (R04536, EC 2.3.1.85). Catalysed by fatty acid synthase, animal type: 105667536, 105667544, 105667560, 105667688, 105667834, 105669150, 105669820, 105670251, 105670847, 105672402, 105673457, 105674779, 105675105, 105676017, FASN1, 105676834, 105678787, 105678858, 105679005, 105679169, 105679506, 105679887, 105680084, 105680116, 105680141, 136996931, 136997163, 136997178, 136998045, 136998506, 137000853.
(11) (3R)-3-Hydroxyoctanoyl-[acyl-carrier protein] <=> trans-Oct-2-enoyl-[acp]. (3R)-3-Hydroxyoctanoyl-[acyl-carrier protein] <=> trans-Oct-2-enoyl-[acp] + H2O (R04537, EC 2.3.1.85). Catalysed by fatty acid synthase, animal type: 105667536, 105667544, 105667560, 105667688, 105667834, 105669150, 105669820, 105670251, 105670847, 105672402, 105673457, 105674779, 105675105, 105676017, FASN1, 105676834, 105678787, 105678858, 105679005, 105679169, 105679506, 105679887, 105680084, 105680116, 105680141, 136996931, 136997163, 136997178, 136998045, 136998506, 137000853.
(12) trans-Oct-2-enoyl-[acp] <=> Octanoyl-[acp]. Octanoyl-[acp] + NADP+ <=> trans-Oct-2-enoyl-[acp] + NADPH + H+ (R04959, EC 2.3.1.85, 1.3.1.-). Catalysed by fatty acid synthase, animal type: 105667536, 105667544, 105667560, 105667688, 105667834, 105669150, 105669820, 105670251, 105670847, 105672402, 105673457, 105674779, 105675105, 105676017, FASN1, 105676834, 105678787, 105678858, 105679005, 105679169, 105679506, 105679887, 105680084, 105680116, 105680141, 136996931, 136997163, 136997178, 136998045, 136998506, 137000853; mitochondrial enoyl-[acyl-carrier protein] reductase / trans-2-enoyl-CoA reductase: 105669886.
(13) Octanoyl-[acp] + Malonyl-[acyl-carrier protein] <=> 3-Oxodecanoyl-[acp]. Octanoyl-[acp] + Malonyl-[acyl-carrier protein] <=> 3-Oxodecanoyl-[acp] + CO2 + Acyl-carrier protein (R04960, EC 2.3.1.179, 2.3.1.85). Catalysed by fatty acid synthase, animal type: 105667536, 105667544, 105667560, 105667688, 105667834, 105669150, 105669820, 105670251, 105670847, 105672402, 105673457, 105674779, 105675105, 105676017, FASN1, 105676834, 105678787, 105678858, 105679005, 105679169, 105679506, 105679887, 105680084, 105680116, 105680141, 136996931, 136997163, 136997178, 136998045, 136998506, 137000853; 3-oxoacyl-[acyl-carrier-protein] synthase II: 105678541.
(14) 3-Oxodecanoyl-[acp] <=> (3R)-3-Hydroxydecanoyl-[acyl-carrier protein]. (3R)-3-Hydroxydecanoyl-[acyl-carrier protein] + NADP+ <=> 3-Oxodecanoyl-[acp] + NADPH (R04534, EC 2.3.1.85). Catalysed by fatty acid synthase, animal type: 105667536, 105667544, 105667560, 105667688, 105667834, 105669150, 105669820, 105670251, 105670847, 105672402, 105673457, 105674779, 105675105, 105676017, FASN1, 105676834, 105678787, 105678858, 105679005, 105679169, 105679506, 105679887, 105680084, 105680116, 105680141, 136996931, 136997163, 136997178, 136998045, 136998506, 137000853.
(15) (3R)-3-Hydroxydecanoyl-[acyl-carrier protein] <=> trans-Dec-2-enoyl-[acp]. (3R)-3-Hydroxydecanoyl-[acyl-carrier protein] <=> trans-Dec-2-enoyl-[acp] + H2O (R04535, EC 2.3.1.85). Catalysed by fatty acid synthase, animal type: 105667536, 105667544, 105667560, 105667688, 105667834, 105669150, 105669820, 105670251, 105670847, 105672402, 105673457, 105674779, 105675105, 105676017, FASN1, 105676834, 105678787, 105678858, 105679005, 105679169, 105679506, 105679887, 105680084, 105680116, 105680141, 136996931, 136997163, 136997178, 136998045, 136998506, 137000853.
(16) trans-Dec-2-enoyl-[acp] <=> Decanoyl-[acp]. Decanoyl-[acp] + NADP+ <=> trans-Dec-2-enoyl-[acp] + NADPH + H+ (R04962, EC 2.3.1.85, 1.3.1.-). Catalysed by fatty acid synthase, animal type: 105667536, 105667544, 105667560, 105667688, 105667834, 105669150, 105669820, 105670251, 105670847, 105672402, 105673457, 105674779, 105675105, 105676017, FASN1, 105676834, 105678787, 105678858, 105679005, 105679169, 105679506, 105679887, 105680084, 105680116, 105680141, 136996931, 136997163, 136997178, 136998045, 136998506, 137000853; mitochondrial enoyl-[acyl-carrier protein] reductase / trans-2-enoyl-CoA reductase: 105669886.
(17) Decanoyl-[acp] + Malonyl-[acyl-carrier protein] <=> 3-Oxododecanoyl-[acp]. Decanoyl-[acp] + Malonyl-[acyl-carrier protein] <=> 3-Oxododecanoyl-[acp] + CO2 + Acyl-carrier protein (R04963, EC 2.3.1.179, 2.3.1.85). Catalysed by fatty acid synthase, animal type: 105667536, 105667544, 105667560, 105667688, 105667834, 105669150, 105669820, 105670251, 105670847, 105672402, 105673457, 105674779, 105675105, 105676017, FASN1, 105676834, 105678787, 105678858, 105679005, 105679169, 105679506, 105679887, 105680084, 105680116, 105680141, 136996931, 136997163, 136997178, 136998045, 136998506, 137000853; 3-oxoacyl-[acyl-carrier-protein] synthase II: 105678541.
(18) 3-Oxododecanoyl-[acp] <=> (3R)-3-Hydroxydodecanoyl-[acyl-carrier protein]. (3R)-3-Hydroxydodecanoyl-[acyl-carrier protein] + NADP+ <=> 3-Oxododecanoyl-[acp] + NADPH + H+ (R04964, EC 2.3.1.85). Catalysed by fatty acid synthase, animal type: 105667536, 105667544, 105667560, 105667688, 105667834, 105669150, 105669820, 105670251, 105670847, 105672402, 105673457, 105674779, 105675105, 105676017, FASN1, 105676834, 105678787, 105678858, 105679005, 105679169, 105679506, 105679887, 105680084, 105680116, 105680141, 136996931, 136997163, 136997178, 136998045, 136998506, 137000853.
(19) (3R)-3-Hydroxydodecanoyl-[acyl-carrier protein] <=> trans-Dodec-2-enoyl-[acp]. (3R)-3-Hydroxydodecanoyl-[acyl-carrier protein] <=> trans-Dodec-2-enoyl-[acp] + H2O (R04965, EC 2.3.1.85). Catalysed by fatty acid synthase, animal type: 105667536, 105667544, 105667560, 105667688, 105667834, 105669150, 105669820, 105670251, 105670847, 105672402, 105673457, 105674779, 105675105, 105676017, FASN1, 105676834, 105678787, 105678858, 105679005, 105679169, 105679506, 105679887, 105680084, 105680116, 105680141, 136996931, 136997163, 136997178, 136998045, 136998506, 137000853.
(20) trans-Dodec-2-enoyl-[acp] <=> Dodecanoyl-[acyl-carrier protein]. Dodecanoyl-[acyl-carrier protein] + NADP+ <=> trans-Dodec-2-enoyl-[acp] + NADPH + H+ (R04725, EC 2.3.1.85, 1.3.1.-). Catalysed by fatty acid synthase, animal type: 105667536, 105667544, 105667560, 105667688, 105667834, 105669150, 105669820, 105670251, 105670847, 105672402, 105673457, 105674779, 105675105, 105676017, FASN1, 105676834, 105678787, 105678858, 105679005, 105679169, 105679506, 105679887, 105680084, 105680116, 105680141, 136996931, 136997163, 136997178, 136998045, 136998506, 137000853; mitochondrial enoyl-[acyl-carrier protein] reductase / trans-2-enoyl-CoA reductase: 105669886.
(21) Dodecanoyl-[acyl-carrier protein] + Malonyl-[acyl-carrier protein] <=> 3-Oxotetradecanoyl-[acp]. Dodecanoyl-[acyl-carrier protein] + Malonyl-[acyl-carrier protein] <=> 3-Oxotetradecanoyl-[acp] + CO2 + Acyl-carrier protein (R04726, EC 2.3.1.179, 2.3.1.85). Catalysed by fatty acid synthase, animal type: 105667536, 105667544, 105667560, 105667688, 105667834, 105669150, 105669820, 105670251, 105670847, 105672402, 105673457, 105674779, 105675105, 105676017, FASN1, 105676834, 105678787, 105678858, 105679005, 105679169, 105679506, 105679887, 105680084, 105680116, 105680141, 136996931, 136997163, 136997178, 136998045, 136998506, 137000853; 3-oxoacyl-[acyl-carrier-protein] synthase II: 105678541.
(22) 3-Oxotetradecanoyl-[acp] <=> (3R)-3-Hydroxytetradecanoyl-[acyl-carrier protein]. (3R)-3-Hydroxytetradecanoyl-[acyl-carrier protein] + NADP+ <=> 3-Oxotetradecanoyl-[acp] + NADPH + H+ (R04566, EC 2.3.1.85). Catalysed by fatty acid synthase, animal type: 105667536, 105667544, 105667560, 105667688, 105667834, 105669150, 105669820, 105670251, 105670847, 105672402, 105673457, 105674779, 105675105, 105676017, FASN1, 105676834, 105678787, 105678858, 105679005, 105679169, 105679506, 105679887, 105680084, 105680116, 105680141, 136996931, 136997163, 136997178, 136998045, 136998506, 137000853.
(23) (3R)-3-Hydroxytetradecanoyl-[acyl-carrier protein] <=> trans-Tetradec-2-enoyl-[acp]. (3R)-3-Hydroxytetradecanoyl-[acyl-carrier protein] <=> trans-Tetradec-2-enoyl-[acp] + H2O (R04568, EC 2.3.1.85). Catalysed by fatty acid synthase, animal type: 105667536, 105667544, 105667560, 105667688, 105667834, 105669150, 105669820, 105670251, 105670847, 105672402, 105673457, 105674779, 105675105, 105676017, FASN1, 105676834, 105678787, 105678858, 105679005, 105679169, 105679506, 105679887, 105680084, 105680116, 105680141, 136996931, 136997163, 136997178, 136998045, 136998506, 137000853.
(24) trans-Tetradec-2-enoyl-[acp] <=> Tetradecanoyl-[acp]. Tetradecanoyl-[acp] + NADP+ <=> trans-Tetradec-2-enoyl-[acp] + NADPH + H+ (R04967, EC 2.3.1.85, 1.3.1.-). Catalysed by fatty acid synthase, animal type: 105667536, 105667544, 105667560, 105667688, 105667834, 105669150, 105669820, 105670251, 105670847, 105672402, 105673457, 105674779, 105675105, 105676017, FASN1, 105676834, 105678787, 105678858, 105679005, 105679169, 105679506, 105679887, 105680084, 105680116, 105680141, 136996931, 136997163, 136997178, 136998045, 136998506, 137000853; mitochondrial enoyl-[acyl-carrier protein] reductase / trans-2-enoyl-CoA reductase: 105669886.
(25) Tetradecanoyl-[acp] + Malonyl-[acyl-carrier protein] <=> 3-Oxohexadecanoyl-[acp]. Tetradecanoyl-[acp] + Malonyl-[acyl-carrier protein] <=> 3-Oxohexadecanoyl-[acp] + CO2 + Acyl-carrier protein (R04968, EC 2.3.1.179, 2.3.1.85). Catalysed by fatty acid synthase, animal type: 105667536, 105667544, 105667560, 105667688, 105667834, 105669150, 105669820, 105670251, 105670847, 105672402, 105673457, 105674779, 105675105, 105676017, FASN1, 105676834, 105678787, 105678858, 105679005, 105679169, 105679506, 105679887, 105680084, 105680116, 105680141, 136996931, 136997163, 136997178, 136998045, 136998506, 137000853; 3-oxoacyl-[acyl-carrier-protein] synthase II: 105678541.
(26) 3-Oxohexadecanoyl-[acp] <=> (3R)-3-Hydroxypalmitoyl-[acyl-carrier protein]. (3R)-3-Hydroxypalmitoyl-[acyl-carrier protein] + NADP+ <=> 3-Oxohexadecanoyl-[acp] + NADPH + H+ (R04543, EC 2.3.1.85). Catalysed by fatty acid synthase, animal type: 105667536, 105667544, 105667560, 105667688, 105667834, 105669150, 105669820, 105670251, 105670847, 105672402, 105673457, 105674779, 105675105, 105676017, FASN1, 105676834, 105678787, 105678858, 105679005, 105679169, 105679506, 105679887, 105680084, 105680116, 105680141, 136996931, 136997163, 136997178, 136998045, 136998506, 137000853.
(27) (3R)-3-Hydroxypalmitoyl-[acyl-carrier protein] <=> trans-Hexadec-2-enoyl-[acp]. (3R)-3-Hydroxypalmitoyl-[acyl-carrier protein] <=> trans-Hexadec-2-enoyl-[acp] + H2O (R04544, EC 2.3.1.85). Catalysed by fatty acid synthase, animal type: 105667536, 105667544, 105667560, 105667688, 105667834, 105669150, 105669820, 105670251, 105670847, 105672402, 105673457, 105674779, 105675105, 105676017, FASN1, 105676834, 105678787, 105678858, 105679005, 105679169, 105679506, 105679887, 105680084, 105680116, 105680141, 136996931, 136997163, 136997178, 136998045, 136998506, 137000853.
(28) trans-Hexadec-2-enoyl-[acp] <=> Hexadecanoyl-[acp]. Hexadecanoyl-[acp] + NADP+ <=> trans-Hexadec-2-enoyl-[acp] + NADPH + H+ (R04970, EC 2.3.1.85, 1.3.1.-). Catalysed by fatty acid synthase, animal type: 105667536, 105667544, 105667560, 105667688, 105667834, 105669150, 105669820, 105670251, 105670847, 105672402, 105673457, 105674779, 105675105, 105676017, FASN1, 105676834, 105678787, 105678858, 105679005, 105679169, 105679506, 105679887, 105680084, 105680116, 105680141, 136996931, 136997163, 136997178, 136998045, 136998506, 137000853; mitochondrial enoyl-[acyl-carrier protein] reductase / trans-2-enoyl-CoA reductase: 105669886.

[beta-Oxidation (module M00087, complete in this genome)]
(1) Palmitoyl-CoA <=> trans-Hexadec-2-enoyl-CoA. Palmitoyl-CoA + FAD <=> trans-Hexadec-2-enoyl-CoA + FADH2 (R01279, EC 1.3.3.6, 1.3.8.7, 1.3.8.9). Catalysed by acyl-CoA oxidase: Acox3 (105673295), ACOX1 (105679792); acyl-CoA dehydrogenase: Mcad (105675870), 105675871; very long chain acyl-CoA dehydrogenase: Acadvl (105667331).
(2) trans-Hexadec-2-enoyl-CoA <=> (S)-3-Hydroxyhexadecanoyl-CoA. (S)-3-Hydroxyhexadecanoyl-CoA <=> trans-Hexadec-2-enoyl-CoA + H2O (R04738, EC 4.2.1.17). Catalysed by enoyl-CoA hydratase: Echs1 (105679764); enoyl-CoA hydratase / long-chain 3-hydroxyacyl-CoA dehydrogenase: Mtpalpha (105673815).
(3) (S)-3-Hydroxyhexadecanoyl-CoA <=> 3-Oxopalmitoyl-CoA. (S)-3-Hydroxyhexadecanoyl-CoA + NAD+ <=> 3-Oxopalmitoyl-CoA + NADH + H+ (R04737, EC 1.1.1.211). Catalysed by enoyl-CoA hydratase / long-chain 3-hydroxyacyl-CoA dehydrogenase: Mtpalpha.
(4) 3-Oxopalmitoyl-CoA <=> Tetradecanoyl-CoA + Acetyl-CoA. Tetradecanoyl-CoA + Acetyl-CoA <=> CoA + 3-Oxopalmitoyl-CoA (R03991, EC 2.3.1.16). Catalysed by acetyl-CoA acyltransferase 2: yip2 (105669845), 136996908; acetyl-CoA acyltransferase: Mtpbeta (105677772).
(5) Tetradecanoyl-CoA <=> trans-Tetradec-2-enoyl-CoA. Tetradecanoyl-CoA + FAD <=> trans-Tetradec-2-enoyl-CoA + FADH2 (R03990, EC 1.3.3.6, 1.3.8.7, 1.3.8.9). Catalysed by acyl-CoA oxidase: Acox3, ACOX1; acyl-CoA dehydrogenase: Mcad, 105675871; very long chain acyl-CoA dehydrogenase: Acadvl.
(6) trans-Tetradec-2-enoyl-CoA <=> (S)-3-Hydroxytetradecanoyl-CoA. (S)-3-Hydroxytetradecanoyl-CoA <=> trans-Tetradec-2-enoyl-CoA + H2O (R04740, EC 4.2.1.17). Catalysed by enoyl-CoA hydratase: Echs1; enoyl-CoA hydratase / long-chain 3-hydroxyacyl-CoA dehydrogenase: Mtpalpha.
(7) (S)-3-Hydroxytetradecanoyl-CoA <=> 3-Oxotetradecanoyl-CoA. (S)-3-Hydroxytetradecanoyl-CoA + NAD+ <=> 3-Oxotetradecanoyl-CoA + NADH (R04739, EC 1.1.1.211). Catalysed by enoyl-CoA hydratase / long-chain 3-hydroxyacyl-CoA dehydrogenase: Mtpalpha.
(8) 3-Oxotetradecanoyl-CoA <=> Lauroyl-CoA + Acetyl-CoA. Lauroyl-CoA + Acetyl-CoA <=> CoA + 3-Oxotetradecanoyl-CoA (R03858, EC 2.3.1.16). Catalysed by acetyl-CoA acyltransferase 2: yip2, 136996908; acetyl-CoA acyltransferase: Mtpbeta.
(9) Lauroyl-CoA <=> 2-trans-Dodecenoyl-CoA. Lauroyl-CoA + FAD <=> 2-trans-Dodecenoyl-CoA + FADH2 (R03857, EC 1.3.3.6, 1.3.8.7). Catalysed by acyl-CoA oxidase: Acox3, ACOX1; acyl-CoA dehydrogenase: Mcad, 105675871.
(10) 2-trans-Dodecenoyl-CoA <=> (S)-3-Hydroxydodecanoyl-CoA. (S)-3-Hydroxydodecanoyl-CoA <=> 2-trans-Dodecenoyl-CoA + H2O (R04170, EC 4.2.1.17). Catalysed by enoyl-CoA hydratase: Echs1; enoyl-CoA hydratase / long-chain 3-hydroxyacyl-CoA dehydrogenase: Mtpalpha.
(11) (S)-3-Hydroxydodecanoyl-CoA <=> 3-Oxododecanoyl-CoA. (S)-3-Hydroxydodecanoyl-CoA + NAD+ <=> 3-Oxododecanoyl-CoA + NADH + H+ (R04741, EC 1.1.1.211). Catalysed by enoyl-CoA hydratase / long-chain 3-hydroxyacyl-CoA dehydrogenase: Mtpalpha.
(12) 3-Oxododecanoyl-CoA <=> Decanoyl-CoA + Acetyl-CoA. Decanoyl-CoA + Acetyl-CoA <=> CoA + 3-Oxododecanoyl-CoA (R04742, EC 2.3.1.16). Catalysed by acetyl-CoA acyltransferase 2: yip2, 136996908; acetyl-CoA acyltransferase: Mtpbeta.
(13) Decanoyl-CoA <=> trans-Dec-2-enoyl-CoA. Decanoyl-CoA + FAD <=> trans-Dec-2-enoyl-CoA + FADH2 (R04754, EC 1.3.3.6, 1.3.8.7). Catalysed by acyl-CoA oxidase: Acox3, ACOX1; acyl-CoA dehydrogenase: Mcad, 105675871.
(14) trans-Dec-2-enoyl-CoA <=> (S)-Hydroxydecanoyl-CoA. (S)-Hydroxydecanoyl-CoA <=> trans-Dec-2-enoyl-CoA + H2O (R04744, EC 4.2.1.17). Catalysed by enoyl-CoA hydratase: Echs1; enoyl-CoA hydratase / long-chain 3-hydroxyacyl-CoA dehydrogenase: Mtpalpha.
(15) (S)-Hydroxydecanoyl-CoA <=> 3-Oxodecanoyl-CoA. (S)-Hydroxydecanoyl-CoA + NAD+ <=> 3-Oxodecanoyl-CoA + NADH + H+ (R04743, EC 1.1.1.211). Catalysed by enoyl-CoA hydratase / long-chain 3-hydroxyacyl-CoA dehydrogenase: Mtpalpha.
(16) 3-Oxodecanoyl-CoA <=> Octanoyl-CoA + Acetyl-CoA. Octanoyl-CoA + Acetyl-CoA <=> CoA + 3-Oxodecanoyl-CoA (R03778, EC 2.3.1.16). Catalysed by acetyl-CoA acyltransferase 2: yip2, 136996908; acetyl-CoA acyltransferase: Mtpbeta.
(17) Octanoyl-CoA <=> trans-Oct-2-enoyl-CoA. Octanoyl-CoA + FAD <=> trans-Oct-2-enoyl-CoA + FADH2 (R03777, EC 1.3.3.6, 1.3.8.7). Catalysed by acyl-CoA oxidase: Acox3, ACOX1; acyl-CoA dehydrogenase: Mcad, 105675871.
(18) trans-Oct-2-enoyl-CoA <=> (S)-3-Hydroxyoctanoyl-CoA. (S)-3-Hydroxyoctanoyl-CoA <=> trans-Oct-2-enoyl-CoA + H2O (R04746, EC 4.2.1.17). Catalysed by enoyl-CoA hydratase: Echs1; enoyl-CoA hydratase / long-chain 3-hydroxyacyl-CoA dehydrogenase: Mtpalpha.
(19) (S)-3-Hydroxyoctanoyl-CoA <=> 3-Oxooctanoyl-CoA. (S)-3-Hydroxyoctanoyl-CoA + NAD+ <=> 3-Oxooctanoyl-CoA + NADH + H+ (R04745, EC 1.1.1.211). Catalysed by enoyl-CoA hydratase / long-chain 3-hydroxyacyl-CoA dehydrogenase: Mtpalpha.
(20) 3-Oxooctanoyl-CoA <=> Hexanoyl-CoA + Acetyl-CoA. Hexanoyl-CoA + Acetyl-CoA <=> CoA + 3-Oxooctanoyl-CoA (R04747, EC 2.3.1.16). Catalysed by acetyl-CoA acyltransferase 2: yip2, 136996908; acetyl-CoA acyltransferase: Mtpbeta.
(21) Hexanoyl-CoA <=> trans-Hex-2-enoyl-CoA. Hexanoyl-CoA + FAD <=> trans-Hex-2-enoyl-CoA + FADH2 (R04751, EC 1.3.3.6, 1.3.8.1, 1.3.8.5, 1.3.8.7). Catalysed by acyl-CoA oxidase: Acox3, ACOX1; butyryl-CoA dehydrogenase: Arc42 (105677833); acyl-CoA dehydrogenase: Mcad, 105675871; short-chain 2-methylacyl-CoA dehydrogenase: 105674413.
(22) trans-Hex-2-enoyl-CoA <=> (S)-Hydroxyhexanoyl-CoA. (S)-Hydroxyhexanoyl-CoA <=> trans-Hex-2-enoyl-CoA + H2O (R04749, EC 4.2.1.17). Catalysed by enoyl-CoA hydratase: Echs1; enoyl-CoA hydratase / long-chain 3-hydroxyacyl-CoA dehydrogenase: Mtpalpha.
(23) (S)-Hydroxyhexanoyl-CoA <=> 3-Oxohexanoyl-CoA. (S)-Hydroxyhexanoyl-CoA + NAD+ <=> 3-Oxohexanoyl-CoA + NADH + H+ (R04748, EC 1.1.1.211). Catalysed by enoyl-CoA hydratase / long-chain 3-hydroxyacyl-CoA dehydrogenase: Mtpalpha.
(24) 3-Oxohexanoyl-CoA <=> Butanoyl-CoA + Acetyl-CoA. Acetyl-CoA + Butanoyl-CoA <=> CoA + 3-Oxohexanoyl-CoA (R01177, EC 2.3.1.16, 2.3.1.9). Catalysed by acetyl-CoA C-acetyltransferase: 105669059, 105669062, Acat1 (105676078); acetyl-CoA acyltransferase 2: yip2, 136996908; acetyl-CoA acyltransferase: Mtpbeta.
(25) Butanoyl-CoA <=> Crotonoyl-CoA. Butanoyl-CoA + FAD <=> FADH2 + Crotonoyl-CoA (R01175, EC 1.3.3.6, 1.3.8.1, 1.3.8.7). Catalysed by acyl-CoA oxidase: Acox3, ACOX1; butyryl-CoA dehydrogenase: Arc42; acyl-CoA dehydrogenase: Mcad, 105675871; short-chain 2-methylacyl-CoA dehydrogenase: 105674413.
(26) Crotonoyl-CoA <=> (S)-3-Hydroxybutanoyl-CoA. (S)-3-Hydroxybutanoyl-CoA <=> Crotonoyl-CoA + H2O (R03026, EC 4.2.1.17). Catalysed by enoyl-CoA hydratase: Echs1; enoyl-CoA hydratase / long-chain 3-hydroxyacyl-CoA dehydrogenase: Mtpalpha.
(27) (S)-3-Hydroxybutanoyl-CoA <=> Acetoacetyl-CoA. Reaction R01975. No gene is listed for this step.
(28) Acetoacetyl-CoA <=> Acetyl-CoA. 2 Acetyl-CoA <=> CoA + Acetoacetyl-CoA (R00238, EC 2.3.1.16, 2.3.1.9). Catalysed by acetyl-CoA C-acetyltransferase: 105669059, 105669062, Acat1; acetyl-CoA acyltransferase 2: yip2, 136996908; acetyl-CoA acyltransferase: Mtpbeta.

[Fatty acid elongation in mitochondria (module M00085, complete in this genome)]
(1) Acyl-CoA + Acetyl-CoA => 3-Oxoacyl-CoA. Acyl-CoA + Acetyl-CoA <=> CoA + 3-Oxoacyl-CoA (R00391, EC 2.3.1.16). Catalysed by acetyl-CoA acyltransferase 2: yip2, 136996908; acetyl-CoA acyltransferase: Mtpbeta.
(2) 3-Oxoacyl-CoA => (3S)-3-Hydroxyacyl-CoA. (3S)-3-Hydroxyacyl-CoA + NAD+ <=> 3-Oxoacyl-CoA + NADH + H+ (R01778, EC 1.1.1.211). Catalysed by enoyl-CoA hydratase / long-chain 3-hydroxyacyl-CoA dehydrogenase: Mtpalpha.
(3) (3S)-3-Hydroxyacyl-CoA => trans-2,3-Dehydroacyl-CoA. (3S)-3-Hydroxyacyl-CoA <=> trans-2,3-Dehydroacyl-CoA + H2O (R02685, EC 4.2.1.17). Catalysed by enoyl-CoA hydratase: Echs1; enoyl-CoA hydratase / long-chain 3-hydroxyacyl-CoA dehydrogenase: Mtpalpha.
(4) trans-2,3-Dehydroacyl-CoA => Acyl-CoA. Acyl-CoA + NADP+ <=> trans-2,3-Dehydroacyl-CoA + NADPH + H+ (R07162, EC 1.3.1.38). Catalysed by mitochondrial enoyl-[acyl-carrier protein] reductase / trans-2-enoyl-CoA reductase: 105669886.
(5) From the substrate of step 1: Butanoyl-CoA + Acetyl-CoA <=> 3-Oxohexanoyl-CoA. Reaction R01177 (105669059, 105669062, Acat1, yip2, 136996908, Mtpbeta), as in step 24 of module M00087.
(6) 3-Oxohexanoyl-CoA <=> (S)-Hydroxyhexanoyl-CoA. Reaction R04748 (Mtpalpha), as in step 23 of module M00087.
(7) (S)-Hydroxyhexanoyl-CoA <=> trans-Hex-2-enoyl-CoA. Reaction R04749 (Echs1, Mtpalpha), as in step 22 of module M00087.
(8) trans-Hex-2-enoyl-CoA <=> Hexanoyl-CoA. trans-Hex-2-enoyl-CoA + NADPH + H+ <=> Hexanoyl-CoA + NADP+ (R06985, EC 1.3.1.38). Catalysed by mitochondrial enoyl-[acyl-carrier protein] reductase / trans-2-enoyl-CoA reductase: 105669886.
(9) Hexanoyl-CoA + Acetyl-CoA <=> 3-Oxooctanoyl-CoA. Reaction R04747 (yip2, 136996908, Mtpbeta), as in step 20 of module M00087.
(10) 3-Oxooctanoyl-CoA <=> (S)-3-Hydroxyoctanoyl-CoA. Reaction R04745 (Mtpalpha), as in step 19 of module M00087.
(11) (S)-3-Hydroxyoctanoyl-CoA <=> trans-Oct-2-enoyl-CoA. Reaction R04746 (Echs1, Mtpalpha), as in step 18 of module M00087.
(12) trans-Oct-2-enoyl-CoA <=> Octanoyl-CoA. Octanoyl-CoA + NADP+ <=> trans-Oct-2-enoyl-CoA + NADPH + H+ (R03776, EC 1.3.1.38). Catalysed by mitochondrial enoyl-[acyl-carrier protein] reductase / trans-2-enoyl-CoA reductase: 105669886.
(13) Octanoyl-CoA + Acetyl-CoA <=> 3-Oxodecanoyl-CoA. Reaction R03778 (yip2, 136996908, Mtpbeta), as in step 16 of module M00087.
(14) 3-Oxodecanoyl-CoA <=> (S)-Hydroxydecanoyl-CoA. Reaction R04743 (Mtpalpha), as in step 15 of module M00087.
(15) (S)-Hydroxydecanoyl-CoA <=> trans-Dec-2-enoyl-CoA. Reaction R04744 (Echs1, Mtpalpha), as in step 14 of module M00087.
(16) trans-Dec-2-enoyl-CoA <=> Decanoyl-CoA. Decanoyl-CoA + NADP+ <=> trans-Dec-2-enoyl-CoA + NADPH + H+ (R04753, EC 1.3.1.38). Catalysed by mitochondrial enoyl-[acyl-carrier protein] reductase / trans-2-enoyl-CoA reductase: 105669886.
(17) Decanoyl-CoA + Acetyl-CoA <=> 3-Oxododecanoyl-CoA. Reaction R04742 (yip2, 136996908, Mtpbeta), as in step 12 of module M00087.
(18) 3-Oxododecanoyl-CoA <=> (S)-3-Hydroxydodecanoyl-CoA. Reaction R04741 (Mtpalpha), as in step 11 of module M00087.
(19) (S)-3-Hydroxydodecanoyl-CoA <=> 2-trans-Dodecenoyl-CoA. Reaction R04170 (Echs1, Mtpalpha), as in step 10 of module M00087.
(20) 2-trans-Dodecenoyl-CoA <=> Lauroyl-CoA. Lauroyl-CoA + NADP+ <=> 2-trans-Dodecenoyl-CoA + NADPH + H+ (R03856, EC 1.3.1.38). Catalysed by mitochondrial enoyl-[acyl-carrier protein] reductase / trans-2-enoyl-CoA reductase: 105669886.
(21) Lauroyl-CoA + Acetyl-CoA <=> 3-Oxotetradecanoyl-CoA. Reaction R03858 (yip2, 136996908, Mtpbeta), as in step 8 of module M00087.
(22) 3-Oxotetradecanoyl-CoA <=> (S)-3-Hydroxytetradecanoyl-CoA. Reaction R04739 (Mtpalpha), as in step 7 of module M00087.
(23) (S)-3-Hydroxytetradecanoyl-CoA <=> trans-Tetradec-2-enoyl-CoA. Reaction R04740 (Echs1, Mtpalpha), as in step 6 of module M00087.
(24) trans-Tetradec-2-enoyl-CoA <=> Tetradecanoyl-CoA. Tetradecanoyl-CoA + NADP+ <=> trans-Tetradec-2-enoyl-CoA + NADPH + H+ (R03989, EC 1.3.1.38). Catalysed by mitochondrial enoyl-[acyl-carrier protein] reductase / trans-2-enoyl-CoA reductase: 105669886.
(25) Tetradecanoyl-CoA + Acetyl-CoA <=> 3-Oxopalmitoyl-CoA. Reaction R03991 (yip2, 136996908, Mtpbeta), as in step 4 of module M00087.
(26) 3-Oxopalmitoyl-CoA <=> (S)-3-Hydroxyhexadecanoyl-CoA. Reaction R04737 (Mtpalpha), as in step 3 of module M00087.
(27) (S)-3-Hydroxyhexadecanoyl-CoA <=> trans-Hexadec-2-enoyl-CoA. Reaction R04738 (Echs1, Mtpalpha), as in step 2 of module M00087.
(28) trans-Hexadec-2-enoyl-CoA <=> Palmitoyl-CoA. Palmitoyl-CoA + NADP+ <=> trans-Hexadec-2-enoyl-CoA + NADPH + H+ (R01278, EC 1.3.1.38). Catalysed by mitochondrial enoyl-[acyl-carrier protein] reductase / trans-2-enoyl-CoA reductase: 105669886.

[Citrate cycle (TCA cycle, Krebs cycle) (module M00009, complete in this genome)]
(1) Acetyl-CoA + Oxaloacetate <=> Citrate. Citrate + CoA <=> Acetyl-CoA + H2O + Oxaloacetate (R00351, EC 2.3.3.1). Catalysed by citrate synthase: kdn (105668941), 105673478.
(2) Citrate <=> Isocitrate. Citrate <=> cis-Aconitate + H2O (R01325, EC 4.2.1.3). Catalysed by aconitate hydratase: 105672541, 105673818. Then: Isocitrate <=> cis-Aconitate + H2O (R01900, EC 4.2.1.3). Catalysed by aconitate hydratase: 105672541, 105673818. Alternatively: Citrate <=> Isocitrate (R01324, EC 4.2.1.3). Catalysed by aconitate hydratase: 105672541, 105673818.
(3) Isocitrate <=> 2-Oxoglutarate. Isocitrate + NADP+ <=> Oxalosuccinate + NADPH + H+ (R01899, EC 1.1.1.42). Catalysed by isocitrate dehydrogenase: Idh (105670311). Then: Oxalosuccinate <=> 2-Oxoglutarate + CO2 (R00268, EC 1.1.1.42). Catalysed by isocitrate dehydrogenase: Idh. Alternatively: Isocitrate + NADP+ <=> 2-Oxoglutarate + CO2 + NADPH + H+ (R00267, EC 1.1.1.42). Catalysed by isocitrate dehydrogenase: Idh. Alternatively: Isocitrate + NAD+ <=> 2-Oxoglutarate + CO2 + NADH + H+ (R00709, EC 1.1.1.41). Catalysed by isocitrate dehydrogenase (NAD+): Idh3g (105668819), Idh3a (105678292), Idh3b (105679133).
